Cardiolipin Biosynthesis CL(20:4(8Z,11Z,14Z,17Z)/20:5(5Z,8Z,11Z,14Z,17Z)/20:5(5Z,8Z,11Z,14Z,17Z)/20:5(5Z,8Z,11Z,14Z,17Z)) (SMP0086728, PW087747)

Organism: Caenorhabditis elegans
Category: Metabolic

Summary:
Cardiolipin (CL) is an important component of the inner mitochondrial membrane where it constitutes about 20% of the total lipid composition. It is essential for the optimal function of numerous enzymes that are involved in mitochondrial energy metabolism (Wikipedia). Cardiolipin biosynthesis occurs mainly in the mitochondria, but there also exists an alternative synthesis route for CDP-diacylglycerol that takes place in the endoplasmic reticulum. This second route may supplement this pathway. All membrane-localized enzymes are coloured dark green in the image. First, dihydroxyacetone phosphate (or glycerone phosphate) from glycolysis is used by the cytosolic enzyme glycerol-3-phosphate dehydrogenase [NAD(+)] to synthesize sn-glycerol 3-phosphate. Second, the mitochondrial outer membrane enzyme glycerol-3-phosphate acyltransferase esterifies an acyl-group to the sn-1 position of sn-glycerol 3-phosphate to form 1-acyl-sn-glycerol 3-phosphate (lysophosphatidic acid or LPA). Third, the enzyme 1-acyl-sn-glycerol-3-phosphate acyltransferase converts LPA into phosphatidic acid (PA or 1,2-diacyl-sn-glycerol 3-phosphate) by esterifying an acyl-group to the sn-2 position of the glycerol backbone. PA is then transferred to the inner mitochondrial membrane to continue cardiolipin synthesis. Fourth, magnesium-dependent phosphatidate cytidylyltransferase catalyzes the conversion of PA into CDP-diacylglycerol. Fifth, CDP-diacylglycerol--glycerol-3-phosphate 3-phosphatidyltransferase synthesizes phosphatidylglycerophosphate (PGP). Sixth, phosphatidylglycerophosphatase and protein-tyrosine phosphatase dephosphorylates PGP to form phosphatidylglycerol (PG). Last, cardiolipin synthase catalyzes the synthesis of cardiolipin by transferring a phosphatidyl group from a second CDP-diacylglycerol to PG.

Proteins:
Probable glycerol-3-phosphate dehydrogenase 2 (gpdh-2, P34517); Probable cardiolipin synthase (CMP-forming) (crls-1, O01916); Uncharacterized protein (F13D11.3, Q19388); CDP-diacylglycerol--glycerol-3-phosphate 3-phosphatidyltransferase (pgs-1, Q9BL79); Phosphatidate cytidylyltransferase (cdgs-1, P53439); Putative 1-acyl-sn-glycerol-3-phosphate acyltransferase acl-1 (acl-1, Q93841); Probable glycerol-3-phosphate acyltransferase, mitochondrial (acl-6, Q22949)

Metabolites:
CDP-DG(20:4(8Z,11Z,14Z,17Z)/20:5(5Z,8Z,11Z,14Z,17Z)); CDP-DG(20:5(5Z,8Z,11Z,14Z,17Z)/20:5(5Z,8Z,11Z,14Z,17Z)); CL(20:4(8Z,11Z,14Z,17Z)/20:5(5Z,8Z,11Z,14Z,17Z)/20:5(5Z,8Z,11Z,14Z,17Z)/20:5(5Z,8Z,11Z,14Z,17Z)); Coenzyme A; Cytidine monophosphate; Cytidine triphosphate; Dihydroxyacetone phosphate; Eicosapentaenoyl-CoA; Eicosatetraenoyl-CoA; Glycerol 3-phosphate; Hydrogen Ion; LPA(20:4(8Z,11Z,14Z,17Z)/0:0); NAD; NADH; PA(20:4(8Z,11Z,14Z,17Z)/20:5(5Z,8Z,11Z,14Z,17Z)); PG(20:4(8Z,11Z,14Z,17Z)/20:5(5Z,8Z,11Z,14Z,17Z)); PGP(20:4(8Z,11Z,14Z,17Z)/20:5(5Z,8Z,11Z,14Z,17Z)); Phosphate; Pyrophosphate; Water

Reactions:
1. NADH + Dihydroxyacetone phosphate + Hydrogen Ion => NAD + Glycerol 3-phosphate; catalysed by Glycerol-3-phosphate dehydrogenase [NAD(+)], cytoplasmic (gpdh-2)
2. Eicosatetraenoyl-CoA + Glycerol 3-phosphate => Coenzyme A + LPA(20:4(8Z,11Z,14Z,17Z)/0:0); catalysed by Probable glycerol-3-phosphate acyltransferase, mitochondrial (acl-6)
3. Eicosapentaenoyl-CoA + LPA(20:4(8Z,11Z,14Z,17Z)/0:0) => Coenzyme A + PA(20:4(8Z,11Z,14Z,17Z)/20:5(5Z,8Z,11Z,14Z,17Z)); catalysed by Putative 1-acyl-sn-glycerol-3-phosphate acyltransferase acl-1 (acl-1)
4. Transport: PA(20:4(8Z,11Z,14Z,17Z)/20:5(5Z,8Z,11Z,14Z,17Z)) [Mitochondrial Outer Membrane] => PA(20:4(8Z,11Z,14Z,17Z)/20:5(5Z,8Z,11Z,14Z,17Z)) [Mitochondrial Inner Membrane]
5. Cytidine triphosphate + PA(20:4(8Z,11Z,14Z,17Z)/20:5(5Z,8Z,11Z,14Z,17Z)) => Pyrophosphate + CDP-DG(20:4(8Z,11Z,14Z,17Z)/20:5(5Z,8Z,11Z,14Z,17Z)); catalysed by Phosphatidate cytidylyltransferase (cdgs-1); EC 2.7.7.41
6. CDP-DG(20:4(8Z,11Z,14Z,17Z)/20:5(5Z,8Z,11Z,14Z,17Z)) + Glycerol 3-phosphate => Cytidine monophosphate + PGP(20:4(8Z,11Z,14Z,17Z)/20:5(5Z,8Z,11Z,14Z,17Z)); catalysed by CDP-diacylglycerol--glycerol-3-phosphate 3-phosphatidyltransferase (pgs-1); EC 2.7.8.5
7. Water + PGP(20:4(8Z,11Z,14Z,17Z)/20:5(5Z,8Z,11Z,14Z,17Z)) => PG(20:4(8Z,11Z,14Z,17Z)/20:5(5Z,8Z,11Z,14Z,17Z)) + Phosphate; catalysed by Uncharacterized protein (F13D11.3)
8. PG(20:4(8Z,11Z,14Z,17Z)/20:5(5Z,8Z,11Z,14Z,17Z)) + CDP-DG(20:5(5Z,8Z,11Z,14Z,17Z)/20:5(5Z,8Z,11Z,14Z,17Z)) => Cytidine monophosphate + CL(20:4(8Z,11Z,14Z,17Z)/20:5(5Z,8Z,11Z,14Z,17Z)/20:5(5Z,8Z,11Z,14Z,17Z)/20:5(5Z,8Z,11Z,14Z,17Z)); catalysed by Probable cardiolipin synthase (CMP-forming) (crls-1)

Linked pathways:
Glycolysis via Dihydroxyacetone phosphate